Purine synthesis in Klebsiella pneumoniae 361 1301
Subsystem of AGORA2 Klebsiella pneumoniae 361 1301, a genome-scale metabolic model of Klebsiella pneumoniae 361 1301, version 2.01. It holds 13 reactions and 19 genes.
Reactions are grouped by the subsystem they have in other AGORA2 strains.

1. adenylsuccinate lyase, EC 4.3.2.2
   N6-(1,2-Dicarboxyethyl)-AMP <-> AMP + Fumarate  (cytoplasm)
   Genes: J050_RS20425 or WP_004150804.1 or WP_004150804.1 or J050_RS20425

2. adenylosuccinate lyase, EC 4.3.2.2
   (S)-2-[5-Amino-1-(5-phospho-D-ribosyl)imidazole-4-carboxamido]succinate <-> 5-Amino-1-(5-Phospho-D-ribosyl)imidazole-4-carboxamide + Fumarate  (cytoplasm)
   Genes: WP_004150804.1 or J050_RS20425 or J050_RS20425 or WP_004150804.1

3. Phosphoribosylaminoimidazolecarboxamide Formyltransferase, EC 2.1.2.3
   10-Formyltetrahydrofolate + 5-Amino-1-(5-Phospho-D-ribosyl)imidazole-4-carboxamide <-> 5-Formamido-1-(5-phospho-D-ribosyl)imidazole-4-carboxamide + 5,6,7,8-Tetrahydrofolate  (cytoplasm)
   Genes: J050_RS15330 and J050_RS15330

4. IMP Cyclohydrolase, EC 2.1.2.3, 3.5.4.10
   H2O + IMP <-> 5-Formamido-1-(5-phospho-D-ribosyl)imidazole-4-carboxamide  (cytoplasm)
   Genes: J050_RS15330 and J050_RS15330

5. Glutamine Phosphoribosyldiphosphate Amidotransferase, EC 2.4.2.14
   L-glutamine + H2O + 5-Phospho-alpha-D-ribose 1-diphosphate -> L-glutamate + Diphosphate + 5-Phospho-beta-D-ribosylamine  (cytoplasm)
   Genes: WP_002913213.1 or J050_RS02165 or J050_RS03375

6. phosphoribosylglycinamide synthetase, EC 6.3.4.13
   ATP + Glycine + 5-Phospho-beta-D-ribosylamine -> ADP + N1-(5-Phospho-D-ribosyl)glycinamide + H+ + phosphate  (cytoplasm)
   Genes: J050_RS15325 or WP_002884357.1

7. phosphoribosylglycinamide formyltransferase, irreversible, EC 2.1.2.2
   10-Formyltetrahydrofolate + N1-(5-Phospho-D-ribosyl)glycinamide -> N2-Formyl-N1-(5-phospho-D-ribosyl)glycinamide + H+ + 5,6,7,8-Tetrahydrofolate  (cytoplasm)
   Genes: WP_004152007.1 or J050_RS07390 or WP_004152007.1 or J050_RS07390

8. Phosphoribosylformylglycinamidine Synthase, EC 6.3.5.3
   ATP + N2-Formyl-N1-(5-phospho-D-ribosyl)glycinamide + L-glutamine + H2O -> ADP + 2-(Formamido)-N1-(5-phospho-D-ribosyl)acetamidine + L-glutamate + H+ + phosphate  (cytoplasm)
   Genes: J050_RS07660 and unknown gene and J050_RS07660

9. phosphoribosylaminoimidazole synthase, EC 6.3.3.1
   ATP + 2-(Formamido)-N1-(5-phospho-D-ribosyl)acetamidine -> ADP + 5-amino-1-(5-phospho-D-ribosyl)imidazole + 2 H+ + phosphate  (cytoplasm)
   Genes: J050_RS07385 or WP_002913836.1 or J050_RS07385 or WP_002913836.1

10. Phosphoribosylaminoimidazole carboxylase, EC 4.1.1.21
   5-amino-1-(5-phospho-D-ribosyl)imidazole + ATP + Bicarbonate -> 5-amino-1-(5-phospho-D-ribosyl)imidazole-4-carboxylate + ADP + H+ + phosphate  (cytoplasm)
   Genes: J050_RS09110 and J050_RS09115

11. phosphoribosylaminoimidazolesuccinocarboxamide synthase, EC 6.3.2.6
   5-amino-1-(5-phospho-D-ribosyl)imidazole-4-carboxylate + L-aspartate + ATP -> (S)-2-[5-Amino-1-(5-phospho-D-ribosyl)imidazole-4-carboxamido]succinate + ADP + H+ + phosphate  (cytoplasm)
   Genes: J050_RS07310 or WP_002913836.1 or J050_RS07385

12. GAR transformylase-T, EC 2.1.2.-
   ATP + Formate + N1-(5-Phospho-D-ribosyl)glycinamide -> ADP + N2-Formyl-N1-(5-phospho-D-ribosyl)glycinamide + H+ + phosphate  (cytoplasm)
   Genes: J050_RS18485 or WP_002911418.1

13. Insosine Kinase, EC 2.7.1.73
   ATP + Inosine -> ADP + H+ + IMP  (cytoplasm)
   Genes: J050_RS09225

Genes: J050_RS20425, WP_004150804.1, J050_RS15330, J050_RS09110, J050_RS09115, WP_004152007.1, J050_RS07390, J050_RS18485, WP_002911418.1, WP_002913213.1, J050_RS02165, J050_RS03375, J050_RS09225, J050_RS15325, WP_002884357.1, J050_RS07385, WP_002913836.1, J050_RS07310, J050_RS07660